Treponema_bryantii_NK4A124_[TrebryNK4A124_FD] (thh32/MiMiC2): fatty acid salvage
Organism: Treponema bryantii NK4A124
33 reactions and 4 genes.

- ATP + CoA + Butyrate => H+ + AMP + PPi + Butyryl-CoA in the cytosol. Butanoate:CoA ligase (AMP-forming) (EC 6.2.1.3), encoded by scaffold00008_129241_127694 or scaffold00009_130019_128418 or scaffold00009_126757_125171 or scaffold00018_18813_20252.
- ATP + CoA + Palmitate => H+ + AMP + PPi + Palmitoyl-CoA in the cytosol. Palmitate:CoA ligase (AMP-forming) (EC 6.2.1.3), encoded by scaffold00009_130019_128418 or scaffold00018_18813_20252.
- ATP + CoA + fa1 => AMP + PPi + fa1coa in the cytosol. FACOAL140(ISO) (EC 6.2.1.3), encoded by scaffold00009_130019_128418 or scaffold00018_18813_20252.
- ATP + CoA + fa4 => AMP + PPi + fa4coa in the cytosol. FACOAL150(anteiso) (EC 6.2.1.3), encoded by scaffold00009_130019_128418 or scaffold00018_18813_20252.
- ATP + CoA + fa3 => AMP + PPi + fa3coa in the cytosol. FACOAL150(ISO) (EC 6.2.1.3), encoded by scaffold00009_130019_128418 or scaffold00018_18813_20252.
- ATP + CoA + fa6 => AMP + PPi + fa6coa in the cytosol. FACOAL160(ISO) (EC 6.2.1.3), encoded by scaffold00009_130019_128418 or scaffold00018_18813_20252.
- ATP + CoA + fa12 => AMP + PPi + fa12coa in the cytosol. FACOAL170(anteiso) (EC 6.2.1.3), encoded by scaffold00009_130019_128418 or scaffold00018_18813_20252.
- ATP + CoA + fa11 => AMP + PPi + fa11coa in the cytosol. FACOAL170(ISO) (EC 6.2.1.3), encoded by scaffold00009_130019_128418 or scaffold00018_18813_20252.
- ATP + CoA + Myristic acid => H+ + AMP + PPi + Myristoyl-CoA in the cytosol. acyl-coenzyme A ligase (EC 6.2.1.3), encoded by scaffold00009_130019_128418 or scaffold00018_18813_20252.
- ATP [cytosol] + CoA [cytosol] + H+ [extracellular space] + Decanoate [extracellular space] => 2 H+ [cytosol] + AMP [cytosol] + PPi [cytosol] + Decanoyl-CoA [cytosol]. fatty-acid-CoA ligase (decanoate transport via vectoral Co-A coupling) (EC 6.2.1.3), encoded by scaffold00009_130019_128418 or scaffold00018_18813_20252.
- ATP [cytosol] + CoA [cytosol] + H+ [extracellular space] + ddca [extracellular space] => 2 H+ [cytosol] + AMP [cytosol] + PPi [cytosol] + Lauroyl-CoA [cytosol]. fatty-acid-CoA ligase (dodecanoate transport via vectoral Co-A coupling) (EC 6.2.1.3), encoded by scaffold00009_130019_128418 or scaffold00018_18813_20252.
- ATP [cytosol] + CoA [cytosol] + H+ [extracellular space] + Myristic acid [extracellular space] => 2 H+ [cytosol] + AMP [cytosol] + PPi [cytosol] + Myristoyl-CoA [cytosol]. fatty-acid-CoA ligase (tetradecanoate transport via vectoral Co-A coupling) (EC 6.2.1.3), encoded by scaffold00009_130019_128418 or scaffold00018_18813_20252.
- ATP [cytosol] + CoA [cytosol] + H+ [extracellular space] + tetradecenoate [extracellular space] => H+ [cytosol] + AMP [cytosol] + PPi [cytosol] + Tetradecenoyl-CoA [cytosol]. fatty-acid-CoA ligase (tetradecenoate transport via vectoral Co-A coupling) (EC 6.2.1.3), encoded by scaffold00009_130019_128418 or scaffold00018_18813_20252.
- ATP [cytosol] + CoA [cytosol] + H+ [extracellular space] + Palmitate [extracellular space] => 2 H+ [cytosol] + AMP [cytosol] + PPi [cytosol] + Palmitoyl-CoA [cytosol]. fatty-acid-CoA ligase (hexadecanoate transport via vectoral Co-A coupling) (EC 6.2.1.3), encoded by scaffold00009_130019_128418 or scaffold00018_18813_20252.
- ATP [cytosol] + CoA [cytosol] + H+ [extracellular space] + hexadecenoate [extracellular space] => H+ [cytosol] + AMP [cytosol] + PPi [cytosol] + Hexadecenoyl-CoA [cytosol]. fatty-acid-CoA ligase (hexadecenoate transport via vectoral Co-A coupling) (EC 6.2.1.3), encoded by scaffold00009_130019_128418 or scaffold00018_18813_20252.
- ATP [cytosol] + CoA [cytosol] + H+ [extracellular space] + ocdca [extracellular space] => 2 H+ [cytosol] + AMP [cytosol] + PPi [cytosol] + strcoa [cytosol]. fatty-acid-CoA ligase (octadecanoate transport via vectoral Co-A coupling) (EC 6.2.1.3), encoded by scaffold00009_130019_128418 or scaffold00018_18813_20252.
- ATP [cytosol] + CoA [cytosol] + H+ [extracellular space] + octadecenoate [extracellular space] => H+ [cytosol] + AMP [cytosol] + PPi [cytosol] + Octadecenoyl-CoA [cytosol]. fatty-acid-CoA ligase (octadecenoate transport via vectoral Co-A coupling) (EC 6.2.1.3), encoded by scaffold00009_130019_128418 or scaffold00018_18813_20252.
- ATP [cytosol] + CoA [cytosol] + H+ [extracellular space] + Hexanoate [extracellular space] => 2 H+ [cytosol] + AMP [cytosol] + PPi [cytosol] + Hexanoyl-CoA [cytosol]. fatty-acid-CoA ligase (hexanoate transport via vectoral Co-A coupling) (EC 6.2.1.3), encoded by scaffold00009_130019_128418 or scaffold00018_18813_20252.
- ATP [cytosol] + CoA [cytosol] + H+ [extracellular space] + octanoate [extracellular space] => 2 H+ [cytosol] + AMP [cytosol] + PPi [cytosol] + Octanoyl-CoA [cytosol]. fatty-acid-CoA ligase (octanoate transport via vectoral Co-A coupling) (EC 6.2.1.3), encoded by scaffold00009_130019_128418 or scaffold00018_18813_20252.
- ATP + CoA + octanoate => H+ + AMP + PPi + Octanoyl-CoA in the cytosol. octanoyl-CoA ligase (EC 6.2.1.3), encoded by scaffold00009_130019_128418 or scaffold00018_18813_20252.
- ATP + CoA + octadecynoate => AMP + PPi + Octadecynoyl-CoA in the cytosol. fatty-acid--CoA ligase (octadecynoate) (EC 6.2.1.3), encoded by scaffold00009_130019_128418 or scaffold00018_18813_20252.
- ATP + CoA + ocdca => H+ + AMP + PPi + strcoa in the cytosol. acyl-coenzyme A ligase (EC 6.2.1.3), encoded by scaffold00009_130019_128418 or scaffold00018_18813_20252.
- ATP + CoA + ddca => H+ + AMP + PPi + Lauroyl-CoA in the cytosol. acyl-coenzyme A ligase (EC 6.2.1.3), encoded by scaffold00009_130019_128418 or scaffold00018_18813_20252.
- ATP + CoA + Decanoate => H+ + AMP + PPi + Decanoyl-CoA in the cytosol. fatty-acid--CoA ligase (decanoate), peroxisomal (EC 6.2.1.3), encoded by scaffold00009_130019_128418 or scaffold00018_18813_20252.
- ATP + CoA + Fatty acid (Iso-C16:1) <=> H+ + AMP + PPi + Iso-C16:1 CoA in the cytosol. fatty-acid--CoA ligase (Iso-C16:1) (EC 6.2.1.3), encoded by scaffold00009_130019_128418 or scaffold00018_18813_20252.
- ATP + CoA + Fatty acid (Anteiso-C17:1) <=> H+ + AMP + PPi + Anteiso-C17:1 CoA in the cytosol. fatty-acid--CoA ligase (anteiso-C17:1) (EC 6.2.1.3), encoded by scaffold00009_130019_128418 or scaffold00018_18813_20252.
- ATP + CoA + Fatty acid (Iso-C17:1) <=> H+ + AMP + PPi + Iso-C17:1 CoA in the cytosol. fatty-acid--CoA ligase (Iso-C17:1) (EC 6.2.1.3), encoded by scaffold00009_130019_128418 or scaffold00018_18813_20252.
- ATP + CoA + fa1 => AMP + PPi + Iso-C14:0 CoA in the cytosol. fatty-acid--CoA ligase (Iso-C14:0) (EC 6.2.1.3), encoded by scaffold00009_130019_128418 or scaffold00018_18813_20252.
- ATP + CoA + fa4 => AMP + PPi + Anteiso-C15:0 CoA in the cytosol. fatty-acid--CoA ligase (anteiso-C15:0) (EC 6.2.1.3), encoded by scaffold00009_130019_128418 or scaffold00018_18813_20252.
- ATP + CoA + fa3 => AMP + PPi + Iso-C15:0 CoA in the cytosol. fatty-acid--CoA ligase (Iso-C15:0) (EC 6.2.1.3), encoded by scaffold00009_130019_128418 or scaffold00018_18813_20252.
- ATP + CoA + fa6 => AMP + PPi + Iso-C16:0 CoA in the cytosol. fatty-acid--CoA ligase (Iso-C16:0) (EC 6.2.1.3), encoded by scaffold00009_130019_128418 or scaffold00018_18813_20252.
- ATP + CoA + fa11 => AMP + PPi + Iso-C17:0 CoA in the cytosol. fatty-acid--CoA ligase (Iso-C17:0) (EC 6.2.1.3), encoded by scaffold00009_130019_128418 or scaffold00018_18813_20252.
- ATP + CoA + Oleate => H+ + AMP + PPi + cis-octadec-9-enoyl-coa in the cytosol. acyl coa transferase (c18:1(c9)) (EC 6.2.1.3), encoded by scaffold00009_130019_128418 or scaffold00018_18813_20252.